Naphthalene degradation in Secundilactobacillus odoratitofui DSM 19909 = JCM 15043
Subsystem of Lactobacillus odoratitofui DSM 19909 = JCM 15043 (Tjmoutinho/Lactobacillus), a genome-scale metabolic model of Secundilactobacillus odoratitofui DSM 19909 = JCM 15043. It holds 7 reactions and 8 genes.
The model file names no subsystems; reactions are grouped by the subsystem or pathway that their identifiers have in BiGG, VMH, KEGG or MetaCyc, so a group may be only a fragment of its pathway.

1. rxn04723, EC 1.2.1.-
   H2O + NAD + 3-Methylsalicylaldehyde <-> NADH + 2 H+ + 3-Methylsalicylate  (cytosol)
   Genes: 1423776_._3_._peg_._3805 or 1423776_._3_._peg_._3806

2. (2-naphthyl)methanol:NAD+ oxidoreductase, EC 1.1.1.1
   NAD + (2-Naphthyl)methanol <-> NADH + H+ + 2-Naphthaldehyde  (cytosol)
   Genes: 1423776_._3_._peg_._1134 or 1423776_._3_._peg_._1368 or 1423776_._3_._peg_._559 or 1423776_._3_._peg_._73 or 1423776_._3_._peg_._74 or 1423776_._3_._peg_._948

3. rxn04737, EC 1.2.1.-
   H2O + NAD + 2-Naphthaldehyde <-> NADH + 2 H+ + 2-Naphthoic acid  (cytosol)
   Genes: 1423776_._3_._peg_._3805 or 1423776_._3_._peg_._3806

4. salicylaldehyde:NAD+ oxidoreductase, EC 1.2.1.-, 1.2.1.65
   H2O + NAD + Salicylaldehyde <-> NADH + 2 H+ + SALC  (cytosol)
   Genes: 1423776_._3_._peg_._3805 or 1423776_._3_._peg_._3806

5. 1-hydroxymethylnaphthalene:NAD+ oxidoreductase, EC 1.1.1.1
   NAD + 1-Naphthalenemethanol <-> NADH + H+ + 1-Naphthaldehyde  (cytosol)
   Genes: 1423776_._3_._peg_._1134 or 1423776_._3_._peg_._1368 or 1423776_._3_._peg_._559 or 1423776_._3_._peg_._73 or 1423776_._3_._peg_._74 or 1423776_._3_._peg_._948

6. rxn04727, EC 1.2.1.-
   H2O + NAD + 1-Naphthaldehyde <-> NADH + 2 H+ + 1-Naphthoic acid  (cytosol)
   Genes: 1423776_._3_._peg_._3805 or 1423776_._3_._peg_._3806

7. rxn04744, EC 1.2.1.-
   H2O + NAD + 4-Hydroxymethylsalicylaldehyde <-> NADH + 2 H+ + 4-Hydroxymethylsalicylate  (cytosol)
   Genes: 1423776_._3_._peg_._3805 or 1423776_._3_._peg_._3806